Exchange and demand reactions in Staphylococcus aureus subsp. aureus JH9
Subsystem of 359786.13 (emmamglass/PATHGENN), a genome-scale metabolic model of Staphylococcus aureus subsp. aureus JH9. It holds 51 reactions.

Boundary reactions, extracellular, both ways: Deoxycytidine; BIOT; Fe2+; Citrulline; L-Proline; Mn2+; Oxaloacetate; L-Tyrosine; Folate; Co2+; L-Phenylalanine; Na+; Pyridoxol; L-Leucine; PAN; L-Valine; Cl-; K+; L-Tryptophan; Deoxyguanosine; Ca2+; Citrate; Thyminose; Nitrate; Thiamin; Riboflavin; L-Methionine; Trithionate; Nicotinamide; Deoxyadenosine; Mg; Phosphate; H2O; H+; Nitrite; Ubiquinol-8; L-Alanine; L-Arginine; L-Asparagine; L-Aspartate; L-Cysteine; L-Glutamine; L-Glutamate; Glycine; L-Histidine; L-Isoleucine; L-Lysine; L-Serine; L-Threonine; D-Glucose.

Boundary reactions, cytosol, leaves the system: Biomass.